# Cardiolipin Biosynthesis CL(13:0/i-17:0/i-18:0/18:2(9Z,11Z)) (SMP0198356)

Organism: Homo sapiens
Category: Metabolic

## Description
Cardiolipin (CL) is an important component of the inner mitochondrial membrane where it constitutes about 20% of the total lipid composition. It is essential for the optimal function of numerous enzymes that are involved in mitochondrial energy metabolism (Wikipedia). Cardiolipin biosynthesis occurs mainly in the mitochondria, but there also exists an alternative synthesis route for CDP-diacylglycerol that takes place in the endoplasmic reticulum. This second route may supplement this pathway. All membrane-localized enzymes are coloured dark green in the image. First, dihydroxyacetone phosphate (or glycerone phosphate) from glycolysis is used by the cytosolic enzyme glycerol-3-phosphate dehydrogenase [NAD(+)] to synthesize sn-glycerol 3-phosphate. Second, the mitochondrial outer membrane enzyme glycerol-3-phosphate acyltransferase esterifies an acyl-group to the sn-1 position of sn-glycerol 3-phosphate to form 1-acyl-sn-glycerol 3-phosphate (lysophosphatidic acid or LPA). Third, the enzyme 1-acyl-sn-glycerol-3-phosphate acyltransferase converts LPA into phosphatidic acid (PA or 1,2-diacyl-sn-glycerol 3-phosphate) by esterifying an acyl-group to the sn-2 position of the glycerol backbone. PA is then transferred to the inner mitochondrial membrane to continue cardiolipin synthesis. Fourth, magnesium-dependent phosphatidate cytidylyltransferase catalyzes the conversion of PA into CDP-diacylglycerol. Fifth, CDP-diacylglycerol--glycerol-3-phosphate 3-phosphatidyltransferase synthesizes phosphatidylglycerophosphate (PGP). Sixth, phosphatidylglycerophosphatase and protein-tyrosine phosphatase dephosphorylates PGP to form phosphatidylglycerol (PG). Last, cardiolipin synthase catalyzes the synthesis of cardiolipin by transferring a phosphatidyl group from a second CDP-diacylglycerol to PG. It requires a divalent metal cation cofactor.

## Reactions among these elements
1. Dihydroxyacetone phosphate + NADH => Glycerol 3-phosphate + NAD; catalyst: Glycerol-3-phosphate dehydrogenase [NAD(+)], cytoplasmic (GPD1)

## Proteins
Glycerol-3-phosphate dehydrogenase [NAD(+)], cytoplasmic (GPD1, P21695); 1-Acyl-sn-glycerol-3-phosphate acyltransferase epsilon (AGPAT5, Q9NUQ2); Phosphatidate cytidylyltransferase 2 (CDS2, O95674); CDP-diacylglycerol--glycerol-3-phosphate 3-phosphatidyltransferase, mitochondrial (PGS1, Q32NB8); Phosphatidylglycerophosphatase and protein-tyrosine phosphatase 1 (PTPMT1, Q8WUK0); Cardiolipin synthase (CRLS1, Q9UJA2); Glycerol-3-phosphate acyltransferase

## Genes in the diagram
GPAM

## Metabolites
CDP-DG(i-18:0/18:2(9Z,11Z)); Coenzyme A; Cytidine monophosphate; Cytidine triphosphate; Dihydroxyacetone phosphate; Glycerol 3-phosphate; Hydrogen Ion; Isoheptadecanoyl-CoA; NAD; NADH; PG(16:0/16:0); Phosphate; Pyrophosphate; Tridecanoyl-CoA; Water

## References
PMID 16678169, PMID 21173190, PMID 22409430, PMID 16460752, PMID 24549054, PMID 7772607, PMID 14702039, PMID 17974005